Histidine metabolism in Staphylococcus epidermidis VCU045
Subsystem of AGORA2 Staphylococcus epidermidis VCU045, a genome-scale metabolic model of Staphylococcus epidermidis VCU045, version 2.01. It holds 14 reactions and 20 genes.

- ATP + 5-Phospho-alpha-D-ribose 1-diphosphate => Diphosphate + 1-(5-Phosphoribosyl)-ATP in the cytosol. ATP phosphoribosyltransferase (EC 2.4.2.17), encoded by 904321.3.422_2.peg or 904321.3.423_1.peg.
- H2O + 1-(5-Phosphoribosyl)-ATP => H+ + Diphosphate + 1-(5-Phosphoribosyl)-AMP in the cytosol. phosphoribosyl-ATP pyrophosphatase (EC 3.6.1.31), encoded by 904321.3.429_5_4.peg.
- H2O + 1-(5-Phosphoribosyl)-AMP => 1-(5-Phosphoribosyl)-5-[(5-phosphoribosylamino)methylideneamino]imidazole-4-carboxamide in the cytosol. phosphoribosyl-AMP cyclohydrolase (EC 3.5.4.19), encoded by 904321.3.429_5_4.peg.
- 1-(5-Phosphoribosyl)-5-[(5-phosphoribosylamino)methylideneamino]imidazole-4-carboxamide <=> 5-[(5-phospho-1-deoxyribulos-1-ylamino)methylideneamino]-1-(5-phosphoribosyl)imidazole-4-carboxamide in the cytosol. 1-(5-phosphoribosyl)-5-[(5-phosphoribosylamino)methylideneamino)imidazole-4-carboxamide isomerase (EC 5.3.1.16), encoded by 904321.3.427_6.peg.
- L-glutamine + 5-[(5-phospho-1-deoxyribulos-1-ylamino)methylideneamino]-1-(5-phosphoribosyl)imidazole-4-carboxamide => 5-Amino-1-(5-Phospho-D-ribosyl)imidazole-4-carboxamide + D-erythro-1-(Imidazol-4-yl)glycerol 3-phosphate + L-glutamate + H+ in the cytosol. Imidazole-glycerol-3-phosphate synthase (EC 2.4.2.-), encoded by 904321.3.426_7.peg.
- D-erythro-1-(Imidazol-4-yl)glycerol 3-phosphate => H2O + 3-(Imidazol-4-yl)-2-oxopropyl phosphate in the cytosol. imidazoleglycerol-phosphate dehydratase (EC 4.2.1.19), encoded by 904321.3.425_8.peg.
- 2-Oxoglutarate + L-Histidinol phosphate <=> L-glutamate + 3-(Imidazol-4-yl)-2-oxopropyl phosphate in the cytosol. Histidinol-phosphate aminotransferase (EC 2.6.1.9), encoded by 904321.3.193_9.peg.
- N-Formimidoyl-L-glutamate + H2O + H+ => Formamide + L-glutamate in the cytosol. formimidoylglutamase (EC 3.5.3.8), encoded by SEVCU045_RS03465 or SEVCU045_RS04985.
- H2O + L-Histidinol + 2 NAD+ => 3 H+ + L-histidine + 2 NADH in the cytosol. histidinol dehydrogenase (EC 1.1.1.23), encoded by 904321.3.424_15.peg.
- L-Histidinol + NAD+ <=> H+ + L-Histidinal + NADH in the cytosol. L-histidinol:NAD+ oxidoreductase, encoded by (WP_002456762.1 or SEVCU045_RS09385) or (WP_002456762.1 or SEVCU045_RS09385).
- H2O + L-Histidinal + NAD+ => 2 H+ + L-histidine + NADH in the cytosol. L-histidinal:NAD+ oxidoreductase, encoded by (WP_002456762.1 or SEVCU045_RS09385) or (WP_002456762.1 or SEVCU045_RS09385).
- H2O + imidazole-4-acetaldehyde + NAD+ => 2 H+ + imidazol-4-ylacetate + NADH in the cytosol. Imidazole Acetaldeyde Dehydrogenase (EC 1.2.1.3), encoded by EQW00_RS04705 or WP_002469543.1 or SEVCU045_RS02930 or SEVCU045_RS01275 or WP_002456688.1 or EQW00_RS04095.
- H2O + Indole-3-acetamide => indole-3-acetate + Ammonium in the cytosol. iad[c] amidohydrolase (EC 3.5.1.4), encoded by SEVCU045_RS07835.
- H2O + N-Formyl-L-aspartate <=> L-aspartate + Formate in the cytosol. N-Formyl-L-aspartate amidohydrolase, encoded by SEVCU045_RS02940.